iML1515_TRBA (SchubertP/DeleteriousGenes): Tyrosine, Tryptophan, and Phenylalanine Metabolism
Organism: Escherichia coli str. K-12 substr. MG1655
43 reactions and 24 genes.
The model file names no subsystems; reactions are grouped by the subsystem or pathway that their identifiers have in BiGG, VMH, KEGG or MetaCyc, so a group may be only a fragment of its pathway.

1. Phospho-L-tyrosine phosphatase (periplasmic)
   H2O [periplasm] + Phosphotyrosine [periplasm] → Phosphate [periplasm] + L-Tyrosine [periplasm] + flux forward coupling for R_TYRPpp [cytosol] + fwd efficiency TYRPpp_enzyme [cytosol]
   Genes: aphA

2. Quinate dehydrogenase (NADP)
   NADP+ + Quinate → 3-Dehydroquinate + 2 H+ + NADPH + flux forward coupling for R_QUINDHyi + fwd efficiency QUINDHyi_enzyme  (cytosol)
   Genes: ydiB

3. 3-dehydroquinate dehydratase, irreversible, EC 4.2.1.10
   3-Dehydroquinate → 3-Dehydroshikimate + H2O + flux forward coupling for R_DHQTi + fwd efficiency DHQTi_enzyme  (cytosol)
   Genes: aroD

4. Shikimate dehydrogenase (iso1), EC 1.1.1.25, 1.1.1.282
   3-Dehydroshikimate + H+ + NADPH → NADP+ + Shikimate + flux forward coupling for R_SHK3Dr + fwd efficiency SHK3Dr_iso1_enzyme  (cytosol)
   Genes: ydiB

5. Shikimate kinase (iso1), EC 2.7.1.71
   ATP + Shikimate → ADP + H+ + Shikimate 5-phosphate + flux forward coupling for R_SHKK + fwd efficiency SHKK_iso1_enzyme  (cytosol)
   Genes: aroL

6. 3-phosphoshikimate 1-carboxyvinyltransferase, EC 2.5.1.19
   Phosphoenolpyruvate + Shikimate 5-phosphate → 5-O-(1-Carboxyvinyl)-3-phosphoshikimate + Phosphate + flux forward coupling for R_PSCVT + fwd efficiency PSCVT_enzyme  (cytosol)
   Genes: aroA

7. Chorismate synthase, EC 4.2.3.5
   5-O-(1-Carboxyvinyl)-3-phosphoshikimate → Chorismate + Phosphate + flux forward coupling for R_CHORS + fwd efficiency CHORS_enzyme  (cytosol)
   Genes: aroC

8. Anthranilate synthase, EC 4.1.3.27
   Chorismate + L-Glutamine → Anthranilate + L-Glutamate + H+ + Pyruvate + flux forward coupling for R_ANS + fwd efficiency ANS_enzyme  (cytosol)
   Genes: trpD and trpE

9. Anthranilate phosphoribosyltransferase, EC 2.4.2.18
   Anthranilate + 5-Phospho-alpha-D-ribose 1-diphosphate → Diphosphate + N-(5-Phospho-D-ribosyl)anthranilate + flux forward coupling for R_ANPRT + fwd efficiency ANPRT_enzyme  (cytosol)
   Genes: trpD

10. Phosphoribosylanthranilate isomerase (irreversible), EC 5.3.1.24
   N-(5-Phospho-D-ribosyl)anthranilate → 1-(2-Carboxyphenylamino)-1-deoxy-D-ribulose 5-phosphate + flux forward coupling for R_PRAIi + fwd efficiency PRAIi_enzyme  (cytosol)
   Genes: trpC

11. Indole-3-glycerol-phosphate synthase, EC 4.1.1.48
   1-(2-Carboxyphenylamino)-1-deoxy-D-ribulose 5-phosphate + H+ → C'-(3-Indolyl)-glycerol 3-phosphate + CO2 + H2O + flux forward coupling for R_IGPS + fwd efficiency IGPS_enzyme  (cytosol)
   Genes: trpC

12. Tryptophan synthase (indoleglycerol phosphate), EC 4.1.2.8, 4.2.1.20
   C'-(3-Indolyl)-glycerol 3-phosphate → Glyceraldehyde 3-phosphate + Indole + flux forward coupling for R_TRPS3 + fwd efficiency TRPS3_enzyme  (cytosol)
   Genes: trpA and trpB

13. Tryptophan synthase (indole), EC 4.2.1.122, 4.2.1.20
   Indole + L-Serine → H2O + L-Tryptophan + flux forward coupling for R_TRPS2 + fwd efficiency TRPS2_enzyme  (cytosol)
   Genes: trpA and trpB

14. Tryptophanase (L-tryptophan), EC 4.1.99.1
   H2O + L-Tryptophan → Indole + Ammonium + Pyruvate + flux forward coupling for R_TRPAS2 + fwd efficiency TRPAS2_enzyme  (cytosol)
   Genes: tnaA

15. Tryptophanase (L-tryptophan) (rev), EC 4.1.99.1
   Indole + Ammonium + Pyruvate → H2O + L-Tryptophan + flux reverse coupling for R_TRPAS2 + rev efficiency TRPAS2_enzyme  (cytosol)
   Genes: tnaA

16. Tryptophan synthase (indoleglycerol phosphate), EC 4.2.1.20
   C'-(3-Indolyl)-glycerol 3-phosphate + L-Serine → Glyceraldehyde 3-phosphate + H2O + L-Tryptophan + flux forward coupling for R_TRPS1 + fwd efficiency TRPS1_enzyme  (cytosol)
   Genes: trpA and trpB

17. Acetyl-CoA:anthranilate acetyltransferase
   Acetyl-CoA + Anthranilate → N-Acetylanthranilate + CoA + flux forward coupling for R_ACANTHAT + fwd efficiency ACANTHAT_enzyme  (cytosol)
   Genes: nhoA

18. Phenylalanine transaminase (rev) (iso1), EC 2.6.1.1, 2.6.1.5, 2.6.1.57, 2.6.1.9
   L-Glutamate + Phenylpyruvate → 2-Oxoglutarate + L-Phenylalanine + flux reverse coupling for R_PHETA1 + rev efficiency PHETA1_iso1_enzyme  (cytosol)
   Genes: aspC

19. Phenylalanine transaminase (iso1), EC 2.6.1.1, 2.6.1.5, 2.6.1.57, 2.6.1.9
   2-Oxoglutarate + L-Phenylalanine → L-Glutamate + Phenylpyruvate + flux forward coupling for R_PHETA1 + fwd efficiency PHETA1_iso1_enzyme  (cytosol)
   Genes: aspC

20. Phenylalanine transaminase (rev) (iso2), EC 2.6.1.1, 2.6.1.5, 2.6.1.57, 2.6.1.9
   L-Glutamate + Phenylpyruvate → 2-Oxoglutarate + L-Phenylalanine + flux reverse coupling for R_PHETA1 + rev efficiency PHETA1_iso2_enzyme  (cytosol)
   Genes: ilvE

21. Phenylalanine transaminase (iso2), EC 2.6.1.1, 2.6.1.5, 2.6.1.57, 2.6.1.9
   2-Oxoglutarate + L-Phenylalanine → L-Glutamate + Phenylpyruvate + flux forward coupling for R_PHETA1 + fwd efficiency PHETA1_iso2_enzyme  (cytosol)
   Genes: ilvE

22. Phenylalanine transaminase (rev) (iso3), EC 2.6.1.1, 2.6.1.5, 2.6.1.57, 2.6.1.9
   L-Glutamate + Phenylpyruvate → 2-Oxoglutarate + L-Phenylalanine + flux reverse coupling for R_PHETA1 + rev efficiency PHETA1_iso3_enzyme  (cytosol)
   Genes: tyrB

23. Phenylalanine transaminase (iso3), EC 2.6.1.1, 2.6.1.5, 2.6.1.57, 2.6.1.9
   2-Oxoglutarate + L-Phenylalanine → L-Glutamate + Phenylpyruvate + flux forward coupling for R_PHETA1 + fwd efficiency PHETA1_iso3_enzyme  (cytosol)
   Genes: tyrB

24. Tyrosine transaminase (rev) (iso1), EC 2.6.1.1, 2.6.1.5, 2.6.1.57, 2.6.1.9
   3-(4-Hydroxyphenyl)pyruvate + L-Glutamate → 2-Oxoglutarate + L-Tyrosine + flux reverse coupling for R_TYRTA + rev efficiency TYRTA_iso1_enzyme  (cytosol)
   Genes: aspC

25. Tyrosine transaminase (iso1), EC 2.6.1.1, 2.6.1.5, 2.6.1.57, 2.6.1.9
   2-Oxoglutarate + L-Tyrosine → 3-(4-Hydroxyphenyl)pyruvate + L-Glutamate + flux forward coupling for R_TYRTA + fwd efficiency TYRTA_iso1_enzyme  (cytosol)
   Genes: aspC

26. Tyrosine transaminase (rev) (iso2), EC 2.6.1.1, 2.6.1.5, 2.6.1.57, 2.6.1.9
   3-(4-Hydroxyphenyl)pyruvate + L-Glutamate → 2-Oxoglutarate + L-Tyrosine + flux reverse coupling for R_TYRTA + rev efficiency TYRTA_iso2_enzyme  (cytosol)
   Genes: ilvE

27. Tyrosine transaminase (iso2), EC 2.6.1.1, 2.6.1.5, 2.6.1.57, 2.6.1.9
   2-Oxoglutarate + L-Tyrosine → 3-(4-Hydroxyphenyl)pyruvate + L-Glutamate + flux forward coupling for R_TYRTA + fwd efficiency TYRTA_iso2_enzyme  (cytosol)
   Genes: ilvE

28. Tyrosine transaminase (rev) (iso3), EC 2.6.1.1, 2.6.1.5, 2.6.1.57, 2.6.1.9
   3-(4-Hydroxyphenyl)pyruvate + L-Glutamate → 2-Oxoglutarate + L-Tyrosine + flux reverse coupling for R_TYRTA + rev efficiency TYRTA_iso3_enzyme  (cytosol)
   Genes: tyrB

29. Tyrosine transaminase (iso3), EC 2.6.1.1, 2.6.1.5, 2.6.1.57, 2.6.1.9
   2-Oxoglutarate + L-Tyrosine → 3-(4-Hydroxyphenyl)pyruvate + L-Glutamate + flux forward coupling for R_TYRTA + fwd efficiency TYRTA_iso3_enzyme  (cytosol)
   Genes: tyrB

30. Chorismate mutase (iso1), EC 5.4.99.5
   Chorismate → Prephenate + flux forward coupling for R_CHORM + fwd efficiency CHORM_iso1_enzyme  (cytosol)
   Genes: pheA

31. Prephenate dehydratase, EC 4.2.1.51, 4.2.1.91
   H+ + Prephenate → CO2 + H2O + Phenylpyruvate + flux forward coupling for R_PPNDH + fwd efficiency PPNDH_enzyme  (cytosol)
   Genes: pheA

32. Prephenate dehydrogenase, EC 1.3.1.12
   NAD+ + Prephenate → 3-(4-Hydroxyphenyl)pyruvate + CO2 + NADH + flux forward coupling for R_PPND + fwd efficiency PPND_enzyme  (cytosol)
   Genes: tyrA

33. Chorismate mutase (iso2), EC 5.4.99.5
   Chorismate → Prephenate + flux forward coupling for R_CHORM + fwd efficiency CHORM_iso2_enzyme  (cytosol)
   Genes: tyrA

34. 3-phosphoshikimate 1-carboxyvinyltransferase (rev), EC 2.5.1.19
   5-O-(1-Carboxyvinyl)-3-phosphoshikimate + Phosphate → Phosphoenolpyruvate + Shikimate 5-phosphate + flux reverse coupling for R_PSCVT + rev efficiency PSCVT_enzyme  (cytosol)
   Genes: aroA

35. 3-deoxy-D-arabino-heptulosonate 7-phosphate synthetase (iso1), EC 2.5.1.54
   D-Erythrose 4-phosphate + H2O + Phosphoenolpyruvate → 2-Dehydro-3-deoxy-D-arabino-heptonate 7-phosphate + Phosphate + flux forward coupling for R_DDPA + fwd efficiency DDPA_iso1_enzyme  (cytosol)
   Genes: aroG

36. 3-dehydroquinate synthase, EC 4.2.3.4
   2-Dehydro-3-deoxy-D-arabino-heptonate 7-phosphate → 3-Dehydroquinate + Phosphate + flux forward coupling for R_DHQS + fwd efficiency DHQS_enzyme  (cytosol)
   Genes: aroB

37. 3-deoxy-D-arabino-heptulosonate 7-phosphate synthetase (iso2), EC 2.5.1.54
   D-Erythrose 4-phosphate + H2O + Phosphoenolpyruvate → 2-Dehydro-3-deoxy-D-arabino-heptonate 7-phosphate + Phosphate + flux forward coupling for R_DDPA + fwd efficiency DDPA_iso2_enzyme  (cytosol)
   Genes: aroH

38. 3-deoxy-D-arabino-heptulosonate 7-phosphate synthetase (iso3), EC 2.5.1.54
   D-Erythrose 4-phosphate + H2O + Phosphoenolpyruvate → 2-Dehydro-3-deoxy-D-arabino-heptonate 7-phosphate + Phosphate + flux forward coupling for R_DDPA + fwd efficiency DDPA_iso3_enzyme  (cytosol)
   Genes: aroF

39. Shikimate kinase (iso2), EC 2.7.1.71
   ATP + Shikimate → ADP + H+ + Shikimate 5-phosphate + flux forward coupling for R_SHKK + fwd efficiency SHKK_iso2_enzyme  (cytosol)
   Genes: aroK

40. Shikimate dehydrogenase (rev) (iso1), EC 1.1.1.25, 1.1.1.282
   NADP+ + Shikimate → 3-Dehydroshikimate + H+ + NADPH + flux reverse coupling for R_SHK3Dr + rev efficiency SHK3Dr_iso1_enzyme  (cytosol)
   Genes: ydiB

41. Shikimate dehydrogenase (iso2), EC 1.1.1.25, 1.1.1.282
   3-Dehydroshikimate + H+ + NADPH → NADP+ + Shikimate + flux forward coupling for R_SHK3Dr + fwd efficiency SHK3Dr_iso2_enzyme  (cytosol)
   Genes: aroE

42. Shikimate dehydrogenase (rev) (iso2), EC 1.1.1.25, 1.1.1.282
   NADP+ + Shikimate → 3-Dehydroshikimate + H+ + NADPH + flux reverse coupling for R_SHK3Dr + rev efficiency SHK3Dr_iso2_enzyme  (cytosol)
   Genes: aroE

43. Quinate dehydrogenase, EC 1.1.1.24, 1.1.1.282
   NAD+ + Quinate → 3-Dehydroquinate + 2 H+ + NADH + flux forward coupling for R_QUINDH + fwd efficiency QUINDH_enzyme  (cytosol)
   Genes: ydiB

Genes: tnaA, trpA, trpB, aroA, trpD, trpE, aroC, trpC, aroD, pheA, tyrA, nhoA, aphA, aroB, ydiB, aroE, aroG, aroH, aroF, aspC, ilvE, tyrB, aroL, aroK